One subsystem of bin_48 (hariszaf/microbetag), a genome-scale metabolic model of an organism or community that the file does not name: 3 reactions.
The model file names no subsystems; reactions are grouped by the subsystem or pathway that their identifiers have in BiGG, VMH, KEGG or MetaCyc, so a group may be only a fragment of its pathway.

reaction | equation | compartment | EC | gene rule | PMID
rxn45899_c0 | L-Threonine -> 2-Aminobut-2-enoate + H2O | cytosol | - | - | -
rxn47659_c0 | 2-Aminobut-2-enoate -> 2-iminiobutanoate | cytosol | - | - | -
rxn43798_c0 | H2O + 2-iminiobutanoate -> NH3 + 2-Oxobutyrate | cytosol | 3.5.99.10 | - | -

Subsystem: superpathway of branched chain amino acid biosynthesis